Styrene degradation - Janthinobacterium sp. LM6
KEGG pathway jal00643
Organism: Janthinobacterium sp. LM6 (Prokaryotes > Bacteria > Betaproteobacteria > Janthinobacterium)
Genes are placed on KEGG's reference pathway by orthology. The organism may not use every step.
Class: Metabolism > Xenobiotics biodegradation and metabolism

Reactions
  Homogentisate => 4-Maleylacetoacetate. Homogentisate + Oxygen <=> 4-Maleylacetoacetate (R02519, EC 1.13.11.5). Catalysed by homogentisate 1,2-dioxygenase: BZG29_16530.
  4-Maleylacetoacetate <=> 4-Fumarylacetoacetate (R03181, EC 5.2.1.2). Catalysed by maleylacetoacetate isomerase: BZG29_20910.
  4-Fumarylacetoacetate => Fumarate + Acetoacetate. Acetoacetate + Fumarate <=> 4-Fumarylacetoacetate + H2O (R01364, EC 3.7.1.2). Catalysed by fumarylacetoacetate (FAA) hydrolase: BZG29_23020, BZG29_20915.
  Acrylamide => Acrylic acid. Acrylic acid + Ammonia <=> Acrylamide + H2O (R05551, EC 3.5.1.4). Catalysed by amidase: BZG29_15335, BZG29_10535.
  2-Phenylacetamide => Phenylacetic acid. 2-Phenylacetamide + H2O <=> Phenylacetic acid + Ammonia (R02540, EC 3.5.1.4). Catalysed by amidase: BZG29_15335, BZG29_10535.
